Fatty acid degradation - Sphingobium sp. SYK-6
KEGG pathway ssy00071
Organism: Sphingobium sp. SYK-6 (Prokaryotes > Bacteria > Alphaproteobacteria > Sphingobium)
The steps and any description are KEGG's general ones. This genome's genes are matched to them by orthology.
Class: Metabolism > Lipid metabolism

Reactions:
* trans-Hexadec-2-enoyl-CoA <=> (S)-3-Hydroxyhexadecanoyl-CoA. (S)-3-Hydroxyhexadecanoyl-CoA <=> trans-Hexadec-2-enoyl-CoA + H2O (R04738, EC 4.2.1.17). Catalysed by enoyl-CoA hydratase: SLG_15980; 3-hydroxyacyl-CoA dehydrogenase / enoyl-CoA hydratase / 3-hydroxybutyryl-CoA epimerase: fadJ (SLG_21380).
* (S)-3-Hydroxyhexadecanoyl-CoA <=> 3-Oxopalmitoyl-CoA. (S)-3-Hydroxyhexadecanoyl-CoA + NAD+ <=> 3-Oxopalmitoyl-CoA + NADH + H+ (R04737, EC 1.1.1.35). Catalysed by 3-hydroxyacyl-CoA dehydrogenase / enoyl-CoA hydratase / 3-hydroxybutyryl-CoA epimerase: fadJ.
* trans-Tetradec-2-enoyl-CoA <=> (S)-3-Hydroxytetradecanoyl-CoA. (S)-3-Hydroxytetradecanoyl-CoA <=> trans-Tetradec-2-enoyl-CoA + H2O (R04740, EC 4.2.1.17). Catalysed by enoyl-CoA hydratase: SLG_15980; 3-hydroxyacyl-CoA dehydrogenase / enoyl-CoA hydratase / 3-hydroxybutyryl-CoA epimerase: fadJ.
* (S)-3-Hydroxytetradecanoyl-CoA <=> 3-Oxotetradecanoyl-CoA. (S)-3-Hydroxytetradecanoyl-CoA + NAD+ <=> 3-Oxotetradecanoyl-CoA + NADH (R04739, EC 1.1.1.35). Catalysed by 3-hydroxyacyl-CoA dehydrogenase / enoyl-CoA hydratase / 3-hydroxybutyryl-CoA epimerase: fadJ.
* 2-trans-Dodecenoyl-CoA <=> (S)-3-Hydroxydodecanoyl-CoA. (S)-3-Hydroxydodecanoyl-CoA <=> 2-trans-Dodecenoyl-CoA + H2O (R04170, EC 4.2.1.17). Catalysed by enoyl-CoA hydratase: SLG_15980; 3-hydroxyacyl-CoA dehydrogenase / enoyl-CoA hydratase / 3-hydroxybutyryl-CoA epimerase: fadJ.
* (S)-3-Hydroxydodecanoyl-CoA <=> 3-Oxododecanoyl-CoA. (S)-3-Hydroxydodecanoyl-CoA + NAD+ <=> 3-Oxododecanoyl-CoA + NADH + H+ (R04741, EC 1.1.1.35). Catalysed by 3-hydroxyacyl-CoA dehydrogenase / enoyl-CoA hydratase / 3-hydroxybutyryl-CoA epimerase: fadJ.
* trans-Dec-2-enoyl-CoA <=> (S)-Hydroxydecanoyl-CoA. (S)-Hydroxydecanoyl-CoA <=> trans-Dec-2-enoyl-CoA + H2O (R04744, EC 4.2.1.17). Catalysed by enoyl-CoA hydratase: SLG_15980; 3-hydroxyacyl-CoA dehydrogenase / enoyl-CoA hydratase / 3-hydroxybutyryl-CoA epimerase: fadJ.
* trans-Oct-2-enoyl-CoA <=> (S)-3-Hydroxyoctanoyl-CoA. (S)-3-Hydroxyoctanoyl-CoA <=> trans-Oct-2-enoyl-CoA + H2O (R04746, EC 4.2.1.17). Catalysed by enoyl-CoA hydratase: SLG_15980; 3-hydroxyacyl-CoA dehydrogenase / enoyl-CoA hydratase / 3-hydroxybutyryl-CoA epimerase: fadJ.
* (S)-3-Hydroxyoctanoyl-CoA <=> 3-Oxooctanoyl-CoA. (S)-3-Hydroxyoctanoyl-CoA + NAD+ <=> 3-Oxooctanoyl-CoA + NADH + H+ (R04745, EC 1.1.1.35). Catalysed by 3-hydroxyacyl-CoA dehydrogenase / enoyl-CoA hydratase / 3-hydroxybutyryl-CoA epimerase: fadJ.
* trans-Hex-2-enoyl-CoA <=> (S)-Hydroxyhexanoyl-CoA. (S)-Hydroxyhexanoyl-CoA <=> trans-Hex-2-enoyl-CoA + H2O (R04749, EC 4.2.1.17). Catalysed by enoyl-CoA hydratase: SLG_15980; 3-hydroxyacyl-CoA dehydrogenase / enoyl-CoA hydratase / 3-hydroxybutyryl-CoA epimerase: fadJ.
* (S)-Hydroxyhexanoyl-CoA <=> 3-Oxohexanoyl-CoA. (S)-Hydroxyhexanoyl-CoA + NAD+ <=> 3-Oxohexanoyl-CoA + NADH + H+ (R04748, EC 1.1.1.35). Catalysed by 3-hydroxyacyl-CoA dehydrogenase / enoyl-CoA hydratase / 3-hydroxybutyryl-CoA epimerase: fadJ.
* 3-Oxohexanoyl-CoA <=> Butanoyl-CoA + Acetyl-CoA. Acetyl-CoA + Butanoyl-CoA <=> CoA + 3-Oxohexanoyl-CoA (R01177, EC 2.3.1.9). Catalysed by acetyl-CoA C-acetyltransferase: SLG_21370, SLG_24630, SLG_24730, SLG_31440.
* Crotonoyl-CoA <=> (S)-3-Hydroxybutanoyl-CoA. (S)-3-Hydroxybutanoyl-CoA <=> Crotonoyl-CoA + H2O (R03026, EC 4.2.1.17). Catalysed by enoyl-CoA hydratase: SLG_15980; 3-hydroxyacyl-CoA dehydrogenase / enoyl-CoA hydratase / 3-hydroxybutyryl-CoA epimerase: fadJ.
* (S)-3-Hydroxybutanoyl-CoA <=> Acetoacetyl-CoA. (S)-3-Hydroxybutanoyl-CoA + NAD+ <=> Acetoacetyl-CoA + NADH + H+ (R01975, EC 1.1.1.35). Catalysed by 3-hydroxyacyl-CoA dehydrogenase / enoyl-CoA hydratase / 3-hydroxybutyryl-CoA epimerase: fadJ.
* Acetoacetyl-CoA <=> Acetyl-CoA. 2 Acetyl-CoA <=> CoA + Acetoacetyl-CoA (R00238, EC 2.3.1.9). Catalysed by acetyl-CoA C-acetyltransferase: SLG_21370, SLG_24630, SLG_24730, SLG_31440.
* Hexadecanoic acid <=> Palmitoyl-CoA. ATP + Hexadecanoic acid + CoA <=> AMP + Palmitoyl-CoA + Diphosphate (R01280, EC 6.2.1.3). Catalysed by long-chain-fatty-acid---CoA ligase: SLG_01560, SLG_32960.
* (S)-3-Hydroxybutanoyl-CoA <=> (R)-3-Hydroxybutanoyl-CoA (R03276, EC 5.1.2.3). Catalysed by 3-hydroxyacyl-CoA dehydrogenase / enoyl-CoA hydratase / 3-hydroxybutyryl-CoA epimerase: fadJ.
* Primary alcohol <=> Aldehyde. Primary alcohol + NAD+ <=> Aldehyde + NADH + H+ (R00623, EC 1.1.1.1). Catalysed by S-(hydroxymethyl)glutathione dehydrogenase / alcohol dehydrogenase: SLG_09790, SLG_18870; alcohol dehydrogenase, propanol-preferring: adh (SLG_06930), SLG_25300, adh (SLG_27220), adh (SLG_p_00690).
* Aldehyde <=> Fatty acid. Aldehyde + NAD+ + H2O <=> Fatty acid + NADH + H+ (R00631, EC 1.2.1.3). Catalysed by aldehyde dehydrogenase (NAD+): SLG_07270, SLG_12020, SLG_20400, SLG_27920, SLG_28320.
* Oxidized rubredoxin => Reduced rubredoxin. 2 Reduced rubredoxin + NAD+ + H+ <=> 2 Oxidized rubredoxin + NADH (R02000, EC 1.18.1.3). Catalysed by 3-phenylpropionate/trans-cinnamate dioxygenase ferredoxin reductase component: SLG_18830.

Modules complete in this genome:
* beta-Oxidation, acyl-CoA synthesis (M00086)
